Naphthalene degradation in Streptomyces albus J1074
Subsystem of KEGG-1 (Salb-GEM), a genome-scale metabolic model of Streptomyces albus J1074. It holds 6 reactions and 10 genes.

reaction | equation | compartment | EC | gene rule | PMID
R00818: salicylate,NADH:oxygen oxidoreductase (1-hydroxylating, decarboxylating) | NADH + Oxygen + H+ + Salicylate <-> H2O + NAD+ + CO2 + Catechol | system | 1.14.13.1 | WP_015508210.1 | -
R06915: salicylate,NADH:oxygen oxidoreductase (1-hydroxylating,decarboxylating) | NADH + Oxygen + H+ + 3-Methylsalicylate <-> H2O + NAD+ + CO2 + 2,3-Dihydroxytoluene | system | 1.14.13.1 | WP_015508210.1 | -
R06917: 1-hydroxymethylnaphthalene:NAD+ oxidoreductase | NAD+ + 1-Hydroxymethylnaphthalene <-> NADH + H+ + 1-Naphthaldehyde | system | 1.1.1.1 | WP_003947267.1 or WP_015508313.1 or WP_015507862.1 or WP_003946788.1 or WP_003949273.1 or WP_015507807.1 or WP_003951372.1 or WP_003948913.1 or WP_008405136.1 | -
R06927: (2-naphthyl)methanol:NAD+ oxidoreductase | NAD+ + (2-Naphthyl)methanol <-> NADH + H+ + 2-Naphthaldehyde | system | 1.1.1.1 | WP_003947267.1 or WP_015508313.1 or WP_015507862.1 or WP_003946788.1 or WP_003949273.1 or WP_015507807.1 or WP_003951372.1 or WP_003948913.1 or WP_008405136.1 | -
R06936: salicylate,NADH:oxygen oxidoreductase (1-hydroxylating,decarboxylating) | NADH + Oxygen + H+ + 4-Hydroxymethylsalicylate <-> H2O + NAD+ + CO2 + 4-Hydroxymethylcatechol | system | 1.14.13.1 | WP_015508210.1 | -
R06939: salicylate,NADH:oxygen oxidoreductase (1-hydroxylating,decarboxylating) | NADH + Oxygen + H+ + 4-Methylsalicylate <-> H2O + NAD+ + CO2 + 4-Methylcatechol | system | 1.14.13.1 | WP_015508210.1 | -